Transport in an organism or community that the file does not name (part 1 of 3)
Subsystem of unknown_taxon_SEED_model (freiburgermsu/CommScores), a genome-scale metabolic model of an organism or community that the file does not name. It holds 234 reactions and 622 genes.
The model file names no subsystems; reactions are grouped by the subsystem or pathway that their identifiers have in BiGG, VMH, KEGG or MetaCyc, so a group may be only a fragment of its pathway.

1. ADNt2r (rxn05318_c0)
   H+ [extracellular] + Adenosine [extracellular] <=> H+ [cytosol] + Adenosine [cytosol]
   Genes: EL_S16_assembly.RAST.CDS.2681 or EL_S16_assembly.RAST.CDS.2681_mRNA

2. Transport of dicarboxylates extracellular (rxn05561_c0), EC 2.A.56.-.-
   H+ [extracellular] + Fumarate [extracellular] <=> H+ [cytosol] + Fumarate [cytosol]
   Genes: (EL_S16_assembly.RAST.CDS.1098 or EL_S16_assembly.RAST.CDS.1098_mRNA) or (EL_S16_assembly.RAST.CDS.3475 or EL_S16_assembly.RAST.CDS.3475_mRNA) or (EL_S16_assembly.RAST.CDS.1083 or EL_S16_assembly.RAST.CDS.1083_mRNA) or (EL_S16_assembly.RAST.CDS.3191 or EL_S16_assembly.RAST.CDS.3191_mRNA)

3. nitrite transport in via proton symport reversible (rxn05625_c0)
   H+ [extracellular] + Nitrite [extracellular] <=> H+ [cytosol] + Nitrite [cytosol]
   Genes: (EL_S16_assembly.RAST.CDS.841 or EL_S16_assembly.RAST.CDS.841_mRNA) or (EL_S16_assembly.RAST.CDS.3343 or EL_S16_assembly.RAST.CDS.3343_mRNA) or (EL_S16_assembly.RAST.CDS.3090 or EL_S16_assembly.RAST.CDS.3090_mRNA)

4. D galactose transport via ABC system (rxn05162_c0)
   H2O [cytosol] + ATP [cytosol] + Galactose [extracellular] => ADP [cytosol] + Phosphate [cytosol] + H+ [cytosol] + Galactose [cytosol]
   Genes: (EL_S16_assembly.RAST.CDS.2993 or EL_S16_assembly.RAST.CDS.2993_mRNA) and (EL_S16_assembly.RAST.CDS.2995 or EL_S16_assembly.RAST.CDS.2995_mRNA) and (EL_S16_assembly.RAST.CDS.2994 or EL_S16_assembly.RAST.CDS.2994_mRNA)

5. D-galactose transport in via proton symport (rxn05566_c0)
   H+ [extracellular] + Galactose [extracellular] <=> H+ [cytosol] + Galactose [cytosol]
   Genes: EL_S16_assembly.RAST.CDS.2657 or EL_S16_assembly.RAST.CDS.2657_mRNA

6. L-methionine R-oxide transport via ABC system (rxn05614_c0)
   H2O [cytosol] + ATP [cytosol] + L-methionine R-oxide [extracellular] => ADP [cytosol] + Phosphate [cytosol] + H+ [cytosol] + L-methionine R-oxide [cytosol]
   Genes: (EL_S16_assembly.RAST.CDS.2080 or EL_S16_assembly.RAST.CDS.2080_mRNA) and (EL_S16_assembly.RAST.CDS.2081 or EL_S16_assembly.RAST.CDS.2081_mRNA)

7. Lead (Pb+2) ABC transporter (rxn10344_c0)
   H2O [cytosol] + ATP [cytosol] + Pb [cytosol] => ADP [cytosol] + Phosphate [cytosol] + H+ [cytosol] + Pb [extracellular]
   Genes: EL_S16_assembly.RAST.CDS.2712 or EL_S16_assembly.RAST.CDS.4186

8. D xylose transport via ABC system (rxn05167_c0)
   H2O [cytosol] + ATP [cytosol] + Xylose [extracellular] => ADP [cytosol] + Phosphate [cytosol] + H+ [cytosol] + Xylose [cytosol]
   Genes: (EL_S16_assembly.RAST.CDS.3234 or EL_S16_assembly.RAST.CDS.3234_mRNA) and (EL_S16_assembly.RAST.CDS.3235 or EL_S16_assembly.RAST.CDS.3235_mRNA) and (EL_S16_assembly.RAST.CDS.3236 or EL_S16_assembly.RAST.CDS.3236_mRNA)

9. D-xylose transport in via proton symport (rxn05671_c0)
   H+ [extracellular] + Xylose [extracellular] <=> H+ [cytosol] + Xylose [cytosol]
   Genes: EL_S16_assembly.RAST.CDS.1203 or EL_S16_assembly.RAST.CDS.1203_mRNA

10. glycine transport in/out via proton symport (rxn05582_c0), EC 2.A.3.1.-
   Glycine [extracellular] + H+ [extracellular] <=> Glycine [cytosol] + H+ [cytosol]
   Genes: (EL_S16_assembly.RAST.CDS.1014 or EL_S16_assembly.RAST.CDS.1014_mRNA) or (EL_S16_assembly.RAST.CDS.2432 or EL_S16_assembly.RAST.CDS.2432_mRNA)

11. phosphate ABC transporter permease protein (rxn11268_c0)
   PPi [cytosol] + H+ [cytosol] => PPi [extracellular] + H+ [extracellular]
   Genes: EL_S16_assembly.RAST.CDS.3831 or EL_S16_assembly.RAST.CDS.3831_mRNA or EL_S16_assembly.RAST.CDS.4355 or EL_S16_assembly.RAST.CDS.4355_mRNA

12. Transport of putrescine extracellular (rxn05687_c0)
   H+ [extracellular] + Putrescine [extracellular] => H+ [cytosol] + Putrescine [cytosol]
   Genes: (EL_S16_assembly.RAST.CDS.4074 or EL_S16_assembly.RAST.CDS.4074_mRNA) or (EL_S16_assembly.RAST.CDS.4294 or EL_S16_assembly.RAST.CDS.4294_mRNA) or (EL_S16_assembly.RAST.CDS.917 or EL_S16_assembly.RAST.CDS.917_mRNA)

13. putrescine/ornithine antiporter (periplasm) (rxn09214_c0)
   Ornithine [cytosol] + Putrescine [extracellular] <=> Ornithine [extracellular] + Putrescine [cytosol]
   Genes: EL_S16_assembly.RAST.CDS.4074 or EL_S16_assembly.RAST.CDS.4074_mRNA

14. ornithine transport via ABC system (rxn05156_c0), EC 3.6.3.21
   H2O [cytosol] + ATP [cytosol] + Ornithine [extracellular] => ADP [cytosol] + Phosphate [cytosol] + Ornithine [cytosol] + H+ [cytosol]
   Genes: (EL_S16_assembly.RAST.CDS.1587 or EL_S16_assembly.RAST.CDS.1587_mRNA) and (EL_S16_assembly.RAST.CDS.1584 or EL_S16_assembly.RAST.CDS.1584_mRNA) and (EL_S16_assembly.RAST.CDS.1586 or EL_S16_assembly.RAST.CDS.1586_mRNA) and (EL_S16_assembly.RAST.CDS.1583 or EL_S16_assembly.RAST.CDS.1583_mRNA) and (EL_S16_assembly.RAST.CDS.1585 or EL_S16_assembly.RAST.CDS.1585_mRNA)

15. arginine/ornithine antiporter (periplasm) (rxn08153_c0)
   L-Arginine [extracellular] + Ornithine [cytosol] <=> L-Arginine [cytosol] + Ornithine [extracellular]
   Genes: EL_S16_assembly.RAST.CDS.322 or EL_S16_assembly.RAST.CDS.322_mRNA

16. Arginine/agmatine antiport (periplasm) (rxn08152_c0)
   L-Arginine [extracellular] + Agmatine [cytosol] <=> L-Arginine [cytosol] + Agmatine [extracellular]
   Genes: EL_S16_assembly.RAST.CDS.1106 or EL_S16_assembly.RAST.CDS.1106_mRNA

17. salicin transport via PEP:Pyr PTS (rxn05647_c0)
   Phosphoenolpyruvate [cytosol] + Salicin [extracellular] <=> Pyruvate [cytosol] + Salicin-6P [cytosol]
   Genes: EL_S16_assembly.RAST.CDS.1346 and (EL_S16_assembly.RAST.CDS.1508 or EL_S16_assembly.RAST.CDS.1508_mRNA or EL_S16_assembly.RAST.CDS.1722 or EL_S16_assembly.RAST.CDS.1722_mRNA or EL_S16_assembly.RAST.CDS.2928 or EL_S16_assembly.RAST.CDS.2928_mRNA) and EL_S16_assembly.RAST.CDS.1346

18. pyruvate reversible transport via proton symport (rxn05469_c0)
   Pyruvate [extracellular] + H+ [extracellular] <=> Pyruvate [cytosol] + H+ [cytosol]
   Genes: EL_S16_assembly.RAST.CDS.2488 or EL_S16_assembly.RAST.CDS.2488_mRNA

19. D-glucosamine transport via PEP:Pyr PTS (rxn05569_c0)
   Phosphoenolpyruvate [cytosol] + GLUM [extracellular] <=> Pyruvate [cytosol] + D-Glucosamine phosphate [cytosol]
   Genes: EL_S16_assembly.RAST.CDS.1508 or EL_S16_assembly.RAST.CDS.1508_mRNA or EL_S16_assembly.RAST.CDS.1722 or EL_S16_assembly.RAST.CDS.1722_mRNA or EL_S16_assembly.RAST.CDS.2928 or EL_S16_assembly.RAST.CDS.2928_mRNA

20. D-fructose transport via PEP:Pyr PTS (rxn05560_c0)
   Phosphoenolpyruvate [cytosol] + D-Fructose [extracellular] <=> Pyruvate [cytosol] + D-fructose-1-phosphate [cytosol]
   Genes: (EL_S16_assembly.RAST.CDS.2878 or EL_S16_assembly.RAST.CDS.2976) and (EL_S16_assembly.RAST.CDS.2879 or EL_S16_assembly.RAST.CDS.2879_mRNA) and (EL_S16_assembly.RAST.CDS.1508 or EL_S16_assembly.RAST.CDS.1508_mRNA or EL_S16_assembly.RAST.CDS.1722 or EL_S16_assembly.RAST.CDS.1722_mRNA or EL_S16_assembly.RAST.CDS.2928 or EL_S16_assembly.RAST.CDS.2928_mRNA) and (EL_S16_assembly.RAST.CDS.2878 or EL_S16_assembly.RAST.CDS.2976) and EL_S16_assembly.RAST.CDS.2974 and (EL_S16_assembly.RAST.CDS.2879 or EL_S16_assembly.RAST.CDS.2974)

21. mannitol transport via PEP:Pyr PTS (rxn05617_c0)
   Phosphoenolpyruvate [cytosol] + D-Mannitol [extracellular] <=> Pyruvate [cytosol] + D-mannitol-1-phosphate [cytosol]
   Genes: EL_S16_assembly.RAST.CDS.2417 and (EL_S16_assembly.RAST.CDS.2417 or EL_S16_assembly.RAST.CDS.2647) and (EL_S16_assembly.RAST.CDS.1508 or EL_S16_assembly.RAST.CDS.1508_mRNA or EL_S16_assembly.RAST.CDS.1722 or EL_S16_assembly.RAST.CDS.1722_mRNA or EL_S16_assembly.RAST.CDS.2928 or EL_S16_assembly.RAST.CDS.2928_mRNA) and EL_S16_assembly.RAST.CDS.2648 and (EL_S16_assembly.RAST.CDS.2255 or EL_S16_assembly.RAST.CDS.3826) and (EL_S16_assembly.RAST.CDS.2417 or EL_S16_assembly.RAST.CDS.2647)

22. maltose transport via PEP:Pyr PTS (rxn05607_c0)
   Phosphoenolpyruvate [cytosol] + Maltose [extracellular] <=> Pyruvate [cytosol] + maltose-6-phosphate [cytosol]
   Genes: (EL_S16_assembly.RAST.CDS.1197 or EL_S16_assembly.RAST.CDS.1197_mRNA) and (EL_S16_assembly.RAST.CDS.1508 or EL_S16_assembly.RAST.CDS.1508_mRNA or EL_S16_assembly.RAST.CDS.1722 or EL_S16_assembly.RAST.CDS.1722_mRNA or EL_S16_assembly.RAST.CDS.2928 or EL_S16_assembly.RAST.CDS.2928_mRNA) and (EL_S16_assembly.RAST.CDS.2328 or EL_S16_assembly.RAST.CDS.2329 or EL_S16_assembly.RAST.CDS.305) and (EL_S16_assembly.RAST.CDS.2328 or EL_S16_assembly.RAST.CDS.2329 or EL_S16_assembly.RAST.CDS.305)

23. sucrose transport via PEP:Pyr PTS (rxn05655_c0)
   Phosphoenolpyruvate [cytosol] + Sucrose [extracellular] <=> Pyruvate [cytosol] + 6-Phosphosucrose [cytosol]
   Genes: EL_S16_assembly.RAST.CDS.1508 or EL_S16_assembly.RAST.CDS.1508_mRNA or EL_S16_assembly.RAST.CDS.1722 or EL_S16_assembly.RAST.CDS.1722_mRNA or EL_S16_assembly.RAST.CDS.2928 or EL_S16_assembly.RAST.CDS.2928_mRNA

24. Galactitol transport via PEP:Pyr PTS (rxn05567_c0)
   Phosphoenolpyruvate [cytosol] + Dulcose [extracellular] <=> Pyruvate [cytosol] + Galactitol 1-phosphate [cytosol]
   Genes: (EL_S16_assembly.RAST.CDS.3057 or EL_S16_assembly.RAST.CDS.3057_mRNA) and (EL_S16_assembly.RAST.CDS.1508 or EL_S16_assembly.RAST.CDS.1508_mRNA or EL_S16_assembly.RAST.CDS.1722 or EL_S16_assembly.RAST.CDS.1722_mRNA or EL_S16_assembly.RAST.CDS.2928 or EL_S16_assembly.RAST.CDS.2928_mRNA) and (EL_S16_assembly.RAST.CDS.3056 or EL_S16_assembly.RAST.CDS.3056_mRNA) and EL_S16_assembly.RAST.CDS.3055 and EL_S16_assembly.RAST.CDS.3056

25. N-Acetyl-D-glucosamine transport via PEP:Pyr PTS (rxn05485_c0)
   Phosphoenolpyruvate [cytosol] + N-Acetyl-D-glucosamine [extracellular] <=> Pyruvate [cytosol] + N-Acetyl-D-glucosamine 6-phosphate [cytosol]
   Genes: EL_S16_assembly.RAST.CDS.1508 or EL_S16_assembly.RAST.CDS.1508_mRNA or EL_S16_assembly.RAST.CDS.1722 or EL_S16_assembly.RAST.CDS.1722_mRNA or EL_S16_assembly.RAST.CDS.2928 or EL_S16_assembly.RAST.CDS.2928_mRNA

26. arbutin transport via PEP:Pyr PTS (rxn05501_c0)
   Phosphoenolpyruvate [cytosol] + Ursin [extracellular] <=> Pyruvate [cytosol] + Arbutin-6P [cytosol]
   Genes: EL_S16_assembly.RAST.CDS.1346 and (EL_S16_assembly.RAST.CDS.1508 or EL_S16_assembly.RAST.CDS.1508_mRNA or EL_S16_assembly.RAST.CDS.1722 or EL_S16_assembly.RAST.CDS.1722_mRNA or EL_S16_assembly.RAST.CDS.2928 or EL_S16_assembly.RAST.CDS.2928_mRNA) and EL_S16_assembly.RAST.CDS.1346

27. D-mannose transport via PEP:Pyr PTS (rxn05610_c0)
   Phosphoenolpyruvate [cytosol] + D-Mannose [extracellular] <=> Pyruvate [cytosol] + D-mannose-6-phosphate [cytosol]
   Genes: (EL_S16_assembly.RAST.CDS.98 or EL_S16_assembly.RAST.CDS.98_mRNA) and EL_S16_assembly.RAST.CDS.99 and EL_S16_assembly.RAST.CDS.97 and EL_S16_assembly.RAST.CDS.98 and (EL_S16_assembly.RAST.CDS.1508 or EL_S16_assembly.RAST.CDS.1508_mRNA or EL_S16_assembly.RAST.CDS.1722 or EL_S16_assembly.RAST.CDS.1722_mRNA or EL_S16_assembly.RAST.CDS.2928 or EL_S16_assembly.RAST.CDS.2928_mRNA) and (EL_S16_assembly.RAST.CDS.97 or EL_S16_assembly.RAST.CDS.97_mRNA) and EL_S16_assembly.RAST.CDS.99

28. trehalose transport via PEP:Pyr PTS (rxn02005_c0)
   Phosphoenolpyruvate [cytosol] + TRHL [extracellular] <=> Pyruvate [cytosol] + Trehalose 6-phosphate [cytosol]
   Genes: EL_S16_assembly.RAST.CDS.982 and EL_S16_assembly.RAST.CDS.982 and (EL_S16_assembly.RAST.CDS.1508 or EL_S16_assembly.RAST.CDS.1508_mRNA or EL_S16_assembly.RAST.CDS.1722 or EL_S16_assembly.RAST.CDS.1722_mRNA or EL_S16_assembly.RAST.CDS.2928 or EL_S16_assembly.RAST.CDS.2928_mRNA)

29. cellobiose transport via PEP:Pyr PTS (rxn05518_c0)
   Phosphoenolpyruvate [cytosol] + CELB [extracellular] <=> Pyruvate [cytosol] + cellobiose 6-phoshate [cytosol]
   Genes: EL_S16_assembly.RAST.CDS.1346 and EL_S16_assembly.RAST.CDS.1346

30. transport of chitobiose (rxn27342_c0)
   Phosphoenolpyruvate [cytosol] + Chitobiose [extracellular] <=> Pyruvate [cytosol] + 2-acetamido-2-deoxy-6-O-phosphonato-beta-D-glucopyranosyl-(1->4)-2-acetamido-2-deoxy-D-glucopyranose [cytosol]
   Genes: EL_S16_assembly.RAST.CDS.183 and (EL_S16_assembly.RAST.CDS.184 or EL_S16_assembly.RAST.CDS.184_mRNA) and (EL_S16_assembly.RAST.CDS.185 or EL_S16_assembly.RAST.CDS.185_mRNA) and (EL_S16_assembly.RAST.CDS.183 or EL_S16_assembly.RAST.CDS.183_mRNA) and EL_S16_assembly.RAST.CDS.185

31. Mannose-6-phosphate transport via phosphate antiport (periplasm) (rxn08879_c0)
   2 Phosphate [cytosol] + D-mannose-6-phosphate [extracellular] <=> 2 Phosphate [extracellular] + D-mannose-6-phosphate [cytosol]
   Genes: EL_S16_assembly.RAST.CDS.2347 or EL_S16_assembly.RAST.CDS.2347_mRNA

32. Cadmium translocating P type ATPase (rxn05516_c0), EC 3.6.3.3, 3.6.3.46, 3.A.3.-.-
   H2O [cytosol] + ATP [cytosol] + Cd2+ [cytosol] => ADP [cytosol] + Phosphate [cytosol] + H+ [cytosol] + Cd2+ [extracellular]
   Genes: EL_S16_assembly.RAST.CDS.2712 or EL_S16_assembly.RAST.CDS.4186

33. INSt2r (rxn05316_c0)
   H+ [extracellular] + Inosine [extracellular] <=> H+ [cytosol] + Inosine [cytosol]
   Genes: EL_S16_assembly.RAST.CDS.2681 or EL_S16_assembly.RAST.CDS.2681_mRNA

34. monosaccharide transporting ATPase (rxn05185_c0), EC 3.6.3.17, 7.5.2.i
   H2O [cytosol] + ATP [cytosol] + D-Allose [extracellular] => ADP [cytosol] + Phosphate [cytosol] + H+ [cytosol] + D-Allose [cytosol]
   Genes: (EL_S16_assembly.RAST.CDS.1137 or EL_S16_assembly.RAST.CDS.1137_mRNA) and (EL_S16_assembly.RAST.CDS.1135 or EL_S16_assembly.RAST.CDS.1135_mRNA) and (EL_S16_assembly.RAST.CDS.1136 or EL_S16_assembly.RAST.CDS.1136_mRNA)

35. ATP phosphohydrolase glycerol 3 phosphate importing (rxn05158_c0), EC 3.6.3.20, 7.6.2.j
   H2O [cytosol] + ATP [cytosol] + Glycerol-3-phosphate [extracellular] => ADP [cytosol] + Phosphate [cytosol] + H+ [cytosol] + Glycerol-3-phosphate [cytosol]
   Genes: EL_S16_assembly.RAST.CDS.4204 and (EL_S16_assembly.RAST.CDS.4206 or EL_S16_assembly.RAST.CDS.4206_mRNA) and (EL_S16_assembly.RAST.CDS.4205 or EL_S16_assembly.RAST.CDS.4205_mRNA) and (EL_S16_assembly.RAST.CDS.4207 or EL_S16_assembly.RAST.CDS.4207_mRNA)

36. glycerol-3-phosphate transport in via proton symport (rxn05578_c0)
   H+ [extracellular] + Glycerol-3-phosphate [extracellular] <=> H+ [cytosol] + Glycerol-3-phosphate [cytosol]
   Genes: EL_S16_assembly.RAST.CDS.1659 or EL_S16_assembly.RAST.CDS.1659_mRNA

37. H2Ot5 (rxn05319_c0)
   H2O [extracellular] <=> H2O [cytosol]
   Genes: EL_S16_assembly.RAST.CDS.506 or EL_S16_assembly.RAST.CDS.506_mRNA

38. Na plus glutamate symport (rxn05298_c0)
   L-Glutamate [extracellular] + Na+ [extracellular] <=> L-Glutamate [cytosol] + Na+ [cytosol]
   Genes: EL_S16_assembly.RAST.CDS.2362 or EL_S16_assembly.RAST.CDS.2362_mRNA

39. GLUt2 (rxn05297_c0)
   L-Glutamate [extracellular] + H+ [extracellular] <=> L-Glutamate [cytosol] + H+ [cytosol]
   Genes: EL_S16_assembly.RAST.CDS.1149 or EL_S16_assembly.RAST.CDS.1149

40. 4-aminobutyrate/glutamate antiport (periplasm) (rxn08628_c0)
   L-Glutamate [extracellular] + GABA [cytosol] <=> L-Glutamate [cytosol] + GABA [extracellular]
   Genes: EL_S16_assembly.RAST.CDS.3319 or EL_S16_assembly.RAST.CDS.3319_mRNA

41. Proline specific permease (rxn05564_c0)
   H+ [extracellular] + GABA [extracellular] <=> H+ [cytosol] + GABA [cytosol]
   Genes: EL_S16_assembly.RAST.CDS.1295 or EL_S16_assembly.RAST.CDS.1295_mRNA

42. Transport of cytidine extracellular (rxn05198_c0)
   H+ [extracellular] + Cytidine [extracellular] <=> H+ [cytosol] + Cytidine [cytosol]
   Genes: EL_S16_assembly.RAST.CDS.2681 or EL_S16_assembly.RAST.CDS.2681_mRNA

43. calcium transport in/out via proton antiporter (rxn05514_c0), EC 2.A.19.-.-
   Ca2+ [cytosol] + H+ [extracellular] <=> Ca2+ [extracellular] + H+ [cytosol]
   Genes: (EL_S16_assembly.RAST.CDS.833 or EL_S16_assembly.RAST.CDS.833_mRNA) or (EL_S16_assembly.RAST.CDS.2234 or EL_S16_assembly.RAST.CDS.2234_mRNA)

44. Transport of thymidine extracellular (rxn05200_c0)
   H+ [extracellular] + Thymidine [extracellular] <=> H+ [cytosol] + Thymidine [cytosol]
   Genes: EL_S16_assembly.RAST.CDS.2681 or EL_S16_assembly.RAST.CDS.2681_mRNA

45. L-arabinose transport via proton symport (rxn05500_c0)
   H+ [extracellular] + L-Arabinose [extracellular] <=> H+ [cytosol] + L-Arabinose [cytosol]
   Genes: EL_S16_assembly.RAST.CDS.1478 or EL_S16_assembly.RAST.CDS.1478_mRNA

46. oligopeptide transporting ATPase (rxn05539_c0), EC 3.6.3.23, 3.A.1.5.-
   H2O [cytosol] + ATP [cytosol] + Cys-Gly [extracellular] => ADP [cytosol] + Phosphate [cytosol] + H+ [cytosol] + Cys-Gly [cytosol]
   Genes: EL_S16_assembly.RAST.CDS.3205 and EL_S16_assembly.RAST.CDS.3210 and EL_S16_assembly.RAST.CDS.3206 and EL_S16_assembly.RAST.CDS.3207 and EL_S16_assembly.RAST.CDS.3208

47. D gluconate transport via proton symport reversible (rxn05571_c0)
   H+ [extracellular] + GLCN [extracellular] <=> H+ [cytosol] + GLCN [cytosol]
   Genes: (EL_S16_assembly.RAST.CDS.960 or EL_S16_assembly.RAST.CDS.960_mRNA) or (EL_S16_assembly.RAST.CDS.3139 or EL_S16_assembly.RAST.CDS.3139_mRNA) or (EL_S16_assembly.RAST.CDS.2558 or EL_S16_assembly.RAST.CDS.2558_mRNA)

48. Ammonia transport via diffusion (rxn05466_c0)
   NH3 [extracellular] <=> NH3 [cytosol]
   Genes: EL_S16_assembly.RAST.CDS.2744 or EL_S16_assembly.RAST.CDS.2744_mRNA

49. Xanthosine transport via proton symport (rxn05680_c0)
   H+ [extracellular] + Xanthosine [extracellular] <=> H+ [cytosol] + Xanthosine [cytosol]
   Genes: EL_S16_assembly.RAST.CDS.1710 or EL_S16_assembly.RAST.CDS.1710_mRNA

50. nickel transport via ABC system (rxn05174_c0), EC 3.6.3.24, 7.2.2.i
   H2O [cytosol] + ATP [cytosol] + Ni2+ [extracellular] => ADP [cytosol] + Phosphate [cytosol] + H+ [cytosol] + Ni2+ [cytosol]
   Genes: EL_S16_assembly.RAST.CDS.4177 and EL_S16_assembly.RAST.CDS.4179 and EL_S16_assembly.RAST.CDS.4176 and EL_S16_assembly.RAST.CDS.4175 and EL_S16_assembly.RAST.CDS.4178

51. hexanesulfonate transport via ABC system (rxn05585_c0)
   H2O [cytosol] + ATP [cytosol] + hexanesulfonate [extracellular] => ADP [cytosol] + Phosphate [cytosol] + H+ [cytosol] + hexanesulfonate [cytosol]
   Genes: (EL_S16_assembly.RAST.CDS.442 or EL_S16_assembly.RAST.CDS.442_mRNA) and (EL_S16_assembly.RAST.CDS.445 or EL_S16_assembly.RAST.CDS.445_mRNA) and (EL_S16_assembly.RAST.CDS.444 or EL_S16_assembly.RAST.CDS.444_mRNA)

52. potassium irreversible transport via proton symporter (rxn05595_c0), EC 2.A.37.-.-
   H+ [extracellular] + K+ [extracellular] <=> H+ [cytosol] + K+ [cytosol]
   Genes: (EL_S16_assembly.RAST.CDS.2264 or EL_S16_assembly.RAST.CDS.2264_mRNA) or (EL_S16_assembly.RAST.CDS.3438 or EL_S16_assembly.RAST.CDS.3438_mRNA) or (EL_S16_assembly.RAST.CDS.3944 or EL_S16_assembly.RAST.CDS.3944_mRNA) or (EL_S16_assembly.RAST.CDS.4140 or EL_S16_assembly.RAST.CDS.4140_mRNA)

53. phosphate transporting ATPase (rxn05145_c0), EC 3.6.3.27, 3.A.1.7.-, 7.3.2.1
   H2O [cytosol] + ATP [cytosol] + Phosphate [extracellular] => ADP [cytosol] + 2 Phosphate [cytosol] + H+ [cytosol]
   Genes: (EL_S16_assembly.RAST.CDS.2285 or EL_S16_assembly.RAST.CDS.2285_mRNA) and (EL_S16_assembly.RAST.CDS.2286 or EL_S16_assembly.RAST.CDS.2286_mRNA) and (EL_S16_assembly.RAST.CDS.2283 or EL_S16_assembly.RAST.CDS.2283_mRNA) and (EL_S16_assembly.RAST.CDS.2284 or EL_S16_assembly.RAST.CDS.2284_mRNA)

54. Transport of deoxyadenosine extracellular (rxn05317_c0)
   H+ [extracellular] + Deoxyadenosine [extracellular] <=> H+ [cytosol] + Deoxyadenosine [cytosol]
   Genes: (EL_S16_assembly.RAST.CDS.2681 or EL_S16_assembly.RAST.CDS.2681_mRNA) or (EL_S16_assembly.RAST.CDS.2681 or EL_S16_assembly.RAST.CDS.2681_mRNA)

55. zinc transport via ABC system (rxn05150_c0), EC 3.A.1.15.-, 7.2.2.s
   H2O [cytosol] + ATP [cytosol] + Zn2+ [extracellular] => ADP [cytosol] + Phosphate [cytosol] + Zn2+ [cytosol] + H+ [cytosol]
   Genes: (EL_S16_assembly.RAST.CDS.54 or EL_S16_assembly.RAST.CDS.54_mRNA) and (EL_S16_assembly.RAST.CDS.56 or EL_S16_assembly.RAST.CDS.56_mRNA) and (EL_S16_assembly.RAST.CDS.55 or EL_S16_assembly.RAST.CDS.55_mRNA)

56. Zn2+:proton symport (rxn43657_c0)
   Zn2+ [extracellular] + H+ [extracellular] <=> Zn2+ [cytosol] + H+ [cytosol]
   Genes: EL_S16_assembly.RAST.CDS.3881 or EL_S16_assembly.RAST.CDS.3881_mRNA

57. FE3t4 (rxn05292_c0)
   fe3 [extracellular] => fe3 [cytosol]
   Genes: (EL_S16_assembly.RAST.CDS.355 or EL_S16_assembly.RAST.CDS.355_mRNA) and (EL_S16_assembly.RAST.CDS.356 or EL_S16_assembly.RAST.CDS.356_mRNA)

58. Uridine permease (rxn05199_c0)
   H+ [extracellular] + Uridine [extracellular] <=> H+ [cytosol] + Uridine [cytosol]
   Genes: EL_S16_assembly.RAST.CDS.2681 or EL_S16_assembly.RAST.CDS.2681_mRNA

59. Hexadecanoate transport via proton symport (rxn10162_c0)
   H+ [extracellular] + Palmitate [extracellular] <=> H+ [cytosol] + Palmitate [cytosol]
   Genes: EL_S16_assembly.RAST.CDS.1549 or EL_S16_assembly.RAST.CDS.1549_mRNA

60. ATP phosphohydrolase polar amino acid importing (rxn05164_c0), EC 3.6.3.21
   H2O [cytosol] + ATP [cytosol] + L-Histidine [extracellular] => ADP [cytosol] + Phosphate [cytosol] + H+ [cytosol] + L-Histidine [cytosol]
   Genes: (EL_S16_assembly.RAST.CDS.1587 or EL_S16_assembly.RAST.CDS.1587_mRNA) and (EL_S16_assembly.RAST.CDS.1584 or EL_S16_assembly.RAST.CDS.1584_mRNA) and (EL_S16_assembly.RAST.CDS.1586 or EL_S16_assembly.RAST.CDS.1586_mRNA) and (EL_S16_assembly.RAST.CDS.1583 or EL_S16_assembly.RAST.CDS.1583_mRNA) and (EL_S16_assembly.RAST.CDS.1585 or EL_S16_assembly.RAST.CDS.1585_mRNA)

61. Transport of deoxycytidine extracellular (rxn05205_c0)
   H+ [extracellular] + Deoxycytidine [extracellular] <=> H+ [cytosol] + Deoxycytidine [cytosol]
   Genes: (EL_S16_assembly.RAST.CDS.2681 or EL_S16_assembly.RAST.CDS.2681_mRNA) or (EL_S16_assembly.RAST.CDS.1499 or EL_S16_assembly.RAST.CDS.1499_mRNA)

62. melibiose transport in via symport (rxn05612_c0)
   H+ [extracellular] + Melibiose [extracellular] <=> H+ [cytosol] + Melibiose [cytosol]
   Genes: EL_S16_assembly.RAST.CDS.1101 or EL_S16_assembly.RAST.CDS.1101_mRNA

63. ethanesulfonate transport via ABC system (rxn05552_c0)
   H2O [cytosol] + ATP [cytosol] + ethanesulfonate [extracellular] => ADP [cytosol] + Phosphate [cytosol] + H+ [cytosol] + ethanesulfonate [cytosol]
   Genes: (EL_S16_assembly.RAST.CDS.442 or EL_S16_assembly.RAST.CDS.442_mRNA) and (EL_S16_assembly.RAST.CDS.445 or EL_S16_assembly.RAST.CDS.445_mRNA) and (EL_S16_assembly.RAST.CDS.444 or EL_S16_assembly.RAST.CDS.444_mRNA)

64. ATP phosphohydrolase taurine importing (rxn05172_c0), EC 3.6.3.36, 3.A.1.17.-
   H2O [cytosol] + ATP [cytosol] + Taurine [extracellular] => ADP [cytosol] + Phosphate [cytosol] + H+ [cytosol] + Taurine [cytosol]
   Genes: EL_S16_assembly.RAST.CDS.4438 and EL_S16_assembly.RAST.CDS.4439 and EL_S16_assembly.RAST.CDS.4440

65. 2-dehydro-3-deoxy-D-gluconate transport via proton symport, reversible (rxn05681_c0)
   H+ [extracellular] + 2-keto-3-deoxygluconate [extracellular] <=> H+ [cytosol] + 2-keto-3-deoxygluconate [cytosol]
   Genes: EL_S16_assembly.RAST.CDS.2890 or EL_S16_assembly.RAST.CDS.2890_mRNA

66. D serine transport via proton symport (rxn05649_c0), EC 2.A.3.1.-
   H+ [extracellular] + D-Serine [extracellular] <=> H+ [cytosol] + D-Serine [cytosol]
   Genes: EL_S16_assembly.RAST.CDS.1014 or EL_S16_assembly.RAST.CDS.1014_mRNA

67. SERt2 (rxn05307_c0), EC 2.A.42.-.-
   L-Serine [extracellular] + H+ [extracellular] <=> L-Serine [cytosol] + H+ [cytosol]
   Genes: (EL_S16_assembly.RAST.CDS.1014 or EL_S16_assembly.RAST.CDS.1014_mRNA) or (EL_S16_assembly.RAST.CDS.1434 or EL_S16_assembly.RAST.CDS.1434_mRNA)

68. acetate reversible transport via proton symport (rxn05488_c0), EC 2.A.1.13.-
   Acetate [extracellular] + H+ [extracellular] <=> Acetate [cytosol] + H+ [cytosol]
   Genes: EL_S16_assembly.RAST.CDS.2429 or EL_S16_assembly.RAST.CDS.2429_mRNA

69. Na+/Acetate symport (periplasm) (rxn08062_c0)
   Acetate [extracellular] + Na+ [extracellular] <=> Acetate [cytosol] + Na+ [cytosol]
   Genes: EL_S16_assembly.RAST.CDS.1160 or EL_S16_assembly.RAST.CDS.1160_mRNA

70. ferrichrome transport via ABC system (rxn05188_c0)
   H2O [cytosol] + ATP [cytosol] + Ferrichrome [extracellular] => ADP [cytosol] + Phosphate [cytosol] + H+ [cytosol] + Ferrichrome [cytosol]
   Genes: (EL_S16_assembly.RAST.CDS.2032 or EL_S16_assembly.RAST.CDS.2032_mRNA) and (EL_S16_assembly.RAST.CDS.2033 or EL_S16_assembly.RAST.CDS.2033_mRNA) and (EL_S16_assembly.RAST.CDS.2034 or EL_S16_assembly.RAST.CDS.2034_mRNA)

71. D methionine transport via ABC system (rxn05183_c0), EC 7.4.2.j
   H2O [cytosol] + ATP [cytosol] + D-Methionine [extracellular] => ADP [cytosol] + Phosphate [cytosol] + H+ [cytosol] + D-Methionine [cytosol]
   Genes: (EL_S16_assembly.RAST.CDS.2080 or EL_S16_assembly.RAST.CDS.2080_mRNA) and (EL_S16_assembly.RAST.CDS.2081 or EL_S16_assembly.RAST.CDS.2081_mRNA)

72. Aspartate-H+ symport (rxn05217_c0)
   L-Aspartate [extracellular] + H+ [extracellular] <=> L-Aspartate [cytosol] + H+ [cytosol]
   Genes: EL_S16_assembly.RAST.CDS.1149 or EL_S16_assembly.RAST.CDS.1149

73. L-asparate transport via proton symport (3 H) (rxn10155_c0)
   L-Aspartate [extracellular] + 3 H+ [extracellular] => L-Aspartate [cytosol] + 3 H+ [cytosol]
   Genes: (EL_S16_assembly.RAST.CDS.1098 or EL_S16_assembly.RAST.CDS.1098_mRNA) or (EL_S16_assembly.RAST.CDS.1083 or EL_S16_assembly.RAST.CDS.1083_mRNA)

74. L-alanine transport in via proton symport (rxn05496_c0)
   L-Alanine [extracellular] + H+ [extracellular] <=> L-Alanine [cytosol] + H+ [cytosol]
   Genes: EL_S16_assembly.RAST.CDS.2432 or EL_S16_assembly.RAST.CDS.2432_mRNA

75. Gly-Cys ABC transporters (rxn12848_c0), EC 3.A.1.5.-
   H2O [cytosol] + ATP [cytosol] + Gly-Cys [extracellular] => ADP [cytosol] + Phosphate [cytosol] + H+ [cytosol] + Gly-Cys [cytosol]
   Genes: EL_S16_assembly.RAST.CDS.863 and EL_S16_assembly.RAST.CDS.864

76. putrescine transport via ABC system (rxn05163_c0), EC 3.6.3.31
   H2O [cytosol] + ATP [cytosol] + Putrescine [extracellular] => ADP [cytosol] + Phosphate [cytosol] + H+ [cytosol] + Putrescine [cytosol]
   Genes: (EL_S16_assembly.RAST.CDS.524 or EL_S16_assembly.RAST.CDS.524_mRNA) and (EL_S16_assembly.RAST.CDS.733 or EL_S16_assembly.RAST.CDS.733_mRNA) and (EL_S16_assembly.RAST.CDS.735 or EL_S16_assembly.RAST.CDS.735_mRNA) and (EL_S16_assembly.RAST.CDS.525 or EL_S16_assembly.RAST.CDS.525_mRNA) and (EL_S16_assembly.RAST.CDS.527 or EL_S16_assembly.RAST.CDS.527_mRNA) and (EL_S16_assembly.RAST.CDS.526 or EL_S16_assembly.RAST.CDS.526_mRNA) and (EL_S16_assembly.RAST.CDS.734 or EL_S16_assembly.RAST.CDS.734_mRNA) and (EL_S16_assembly.RAST.CDS.732 or EL_S16_assembly.RAST.CDS.732_mRNA)

77. D glucuronate transport via proton symport reversible (rxn05574_c0), EC 2.A.1.14.-
   H+ [extracellular] + Glucuronate [extracellular] <=> H+ [cytosol] + Glucuronate [cytosol]
   Genes: EL_S16_assembly.RAST.CDS.2132 or EL_S16_assembly.RAST.CDS.2132_mRNA